One subsystem of GCA_000828055.2 (dienerlab/2026_strain_course), a genome-scale metabolic model of an organism or community that the file does not name: 6 reactions and 5 genes.

- L-Phenylalanine -> NH3 + (E)-Cinnamate in the cytosol. L-phenylalanine ammonia-lyase (trans-cinnamate-forming) (EC 4.3.1.23, 4.3.1.25), encoded by CP010523_2_2986 or CP010523_2_3584. KEGG R00697; MetaNetX MNXR106649.
- L-Tyrosine -> NH3 + 4-Coumarate in the cytosol. L-tyrosine ammonia-lyase (trans-p-hydroxycinnamate-forming) (EC 4.3.1.23, 4.3.1.25), encoded by CP010523_2_2986 or CP010523_2_3584. KEGG R00737; MetaNetX MNXR106661.
- S-Adenosyl-L-methionine + Caffeoyl-CoA <-> H+ + S-Adenosyl-homocysteine + Feruloyl-CoA in the cytosol. S-Adenosyl-L-methionine:caffeoyl-CoA 3-O-methyltransferase (EC 2.1.1.104), encoded by CP010523_2_2773. KEGG R01942; MetaNetX MNXR107243.
- S-Adenosyl-L-methionine + 5-Hydroxyferuloyl-CoA <-> 2 H+ + S-Adenosyl-homocysteine + Sinapoyl-CoA in the cytosol. S-adenosyl-L-methionine:caffeoyl-CoA 3-O-methyltransferase (EC 2.1.1.104), encoded by CP010523_2_2773. KEGG R06578; MetaNetX MNXR110365.
- L-Dopa -> NH3 + Caffeate in the cytosol. 3,4-Dihydroxy-L-phenylalanine ammonia-lyase (EC 4.3.1.23, 4.3.1.25), encoded by CP010523_2_2986 or CP010523_2_3584. MetaNetX MNXR119053.
- ATP + CoA + Ferulate -> PPi + H+ + AMP + Feruloyl-CoA in the cytosol. Ferulate:CoA ligase (AMP-forming) (EC 6.2.1.34), encoded by CP010523_2_1863 or CP010523_2_3248. KEGG R02194; MetaNetX MNXR99582.

Genes: CP010523_2_2986, CP010523_2_3584, CP010523_2_2773, CP010523_2_1863, CP010523_2_3248

Subsystem: coumarins biosynthesis (engineered)